De Novo Triacylglycerol Biosynthesis TG(18:2(9Z,12Z)/22:2(13Z,16Z)/18:3(6Z,9Z,12Z)) (SMP0156764, PW158433)

Organism: Bos taurus
Category: Metabolite Pathway / Metabolic
Propagated by homology from SMP0024317

Summary
A triglyceride (TG, triacylglycerol, TAG, or triacylglyceride) is an ester derived from glycerol and three fatty acids. Triglycerides are the main constituents of body fat in humans and other animals, as well as vegetable fat. They are also present in the blood to enable the bidirectional transference of adipose fat and blood glucose from the liver, and are a major component of human skin oils. (Wikipedia) De novo biosynthesis of triglycerides is also known as the phosphatidic acid pathway, and it is mainly associated with the liver and adipose tissue. All membrane-localized enzymes are coloured dark green in the image. First, dihydroxyacetone phosphate (or glycerone phosphate) from glycolysis is used by the cytosolic enzyme glycerol-3-phosphate dehydrogenase [NAD(+)] to synthesize sn-glycerol 3-phosphate. Second, the mitochondrial outer membrane enzyme glycerol-3-phosphate acyltransferase esterifies an acyl-group to the sn-1 position of sn-glycerol 3-phosphate to form 1-acyl-sn-glycerol 3-phosphate (lysophosphatidic acid or LPA). The next three steps are localized to the endoplasmic reticulum membrane. The enzyme 1-acyl-sn-glycerol-3-phosphate acyltransferase converts LPA into phosphatidic acid (1,2-diacyl-sn-glycerol 3-phosphate) by esterifying an acyl-group to the sn-2 position of the glycerol backbone. Next, magnesium-dependent phosphatidate phosphatase catalyzes the conversion of phosphatidic acid into diacylglycerol. Last, the enzyme diacylglycerol O-acyltransferase synthesizes triacylglycerol from diacylglycerol and a fatty acyl-CoA.

Proteins
Glycerol-3-phosphate dehydrogenase [NAD(+)], cytoplasmic (GPD1, Q5EA88)

Metabolites
Coenzyme A; DG(18:2(9Z,12Z)/22:2(13Z,16Z)/0:0); Dihydroxyacetone phosphate; Docosadienoyl-CoA; Glycerol 3-phosphate; Hydrogen Ion; Linoleoyl-CoA; LysoPA(18:2(9Z,12Z)/0:0); NAD; NADH; PA(18:2(9Z,12Z)/22:2(13Z,16Z)); Phosphate; TG(18:2(9Z,12Z)/22:2(13Z,16Z)/18:3(6Z,9Z,12Z)); Water; γ-Linolenoyl-CoA

Reactions among these elements
1. Dihydroxyacetone phosphate + NADH => Glycerol 3-phosphate + NAD; catalyst: Glycerol-3-phosphate dehydrogenase [NAD(+)], cytoplasmic (GPD1)
2. Linoleoyl-CoA + Glycerol 3-phosphate => Coenzyme A + LysoPA(18:2(9Z,12Z)/0:0); catalyst: Glycerol-3-phosphate acyltransferase (GNPAT), glycerol-3-phosphate acyltransferase
3. LysoPA(18:2(9Z,12Z)/0:0) + Docosadienoyl-CoA => Coenzyme A + PA(18:2(9Z,12Z)/22:2(13Z,16Z)); catalyst: 1-Acyl-sn-glycerol-3-phosphate acyltransferase (AGPAT1)
4. PA(18:2(9Z,12Z)/22:2(13Z,16Z)) + Water => DG(18:2(9Z,12Z)/22:2(13Z,16Z)/0:0) + Phosphate; catalyst: Phosphatidate phosphatase
5. DG(18:2(9Z,12Z)/22:2(13Z,16Z)/0:0) + γ-Linolenoyl-CoA => TG(18:2(9Z,12Z)/22:2(13Z,16Z)/18:3(6Z,9Z,12Z)) + Coenzyme A; catalyst: Diacylglycerol O-acyltransferase

References
PMID 16305752, PMID 16276094, PMID 11860120, PMID 19393038, PMID 11827942, PMID 12077321